mcadre_results (LewisLabUCSD/iCHO3K): Valine, Leucine, and Isoleucine Metabolism
Organism: Homo sapiens
26 reactions and 27 genes.

reaction | equation | compartment | EC | gene rule | PMID
ILETA: isoleucine transaminase | 2-Oxoglutarate + L-Isoleucine <=> (S)-3-Methyl-2-oxopentanoate + L-Glutamate | cytosol | 2.6.1.42 | BCAT1 | -
LEUTA: leucine transaminase | 2-Oxoglutarate + L-Leucine <=> 4-Methyl-2-oxopentanoate + L-Glutamate | cytosol | 2.6.1.42, 2.6.1.6, 2.6.1.67 | BCAT1 | -
VALTA: valine transaminase | 2-Oxoglutarate + L-Valine <=> 3-Methyl-2-oxobutanoate + L-Glutamate | cytosol | 2.6.1.42, 2.6.1.6 | BCAT1 | -
ILETAm: isoleucine transaminase, mitochondrial | 2-Oxoglutarate + L-Isoleucine <=> (S)-3-Methyl-2-oxopentanoate + L-Glutamate | mitochondrion | 2.6.1.42 | BCAT2 | -
OIVD3m: 2-oxoisovalerate dehydrogenase (acylating; 3-methyl-2-oxopentanoate), mitochondrial | (S)-3-Methyl-2-oxopentanoate + CoA + NAD+ => 2-Methylbutanoyl-CoA + CO2 + NADH | mitochondrion | 1.2.1, 1.2.1.25 | (DBT) and (BCKDHB and BCKDHA) and (DLD) or (DBT) and (DLD) and (BCKDHB and BCKDHA) | -
ACOAD10m: acyl-CoA dehydrogenase (2-methylbutanoyl-CoA), mitochondrial | 2-Methylbutanoyl-CoA + FAD => trans-2-Methylbut-2-enoyl-CoA + FADH2 | mitochondrion | 1.3.99.3 | (ACADSB) or (ACADM) | -
ECOAH9m: 2-Methylprop-2-enoyl-CoA (2-Methylbut-2-enoyl-CoA), mitochondrial | trans-2-Methylbut-2-enoyl-CoA + H2O <=> (S)-3-Hydroxy-2-methylbutyryl-CoA | mitochondrion | 4.2.1.17 | (ECHS1) or (HADHA) and (HADHB) | -
HACD9m: 3-hydroxyacyl-CoA dehydrogenase (2-Methylacetoacetyl-CoA), mitochondrial | (S)-3-Hydroxy-2-methylbutyryl-CoA + NAD+ <=> 2-Methyl-3-acetoacetyl-CoA + H+ + NADH | mitochondrion | 1.1.1.178, 1.1.1.35 | HSD17B10 | -
ACACT10m: acetyl-CoA C-acetyltransferase, mitochondrial | 2-Methyl-3-acetoacetyl-CoA + CoA <=> Acetyl-CoA + Propanoyl-CoA | mitochondrion | 2.3.1.16, 2.3.1.9 | ACAT1 | -
PPCOACm: Propionyl-CoA carboxylase, mitochondrial | ATP + Bicarbonate + Propanoyl-CoA => ADP + H+ + (S)-Methylmalonyl-CoA + Phosphate | mitochondrion | 6.4.1.3 | PCCB and PCCA | -
MMCDm: Methylmalonyl-CoA decarboxylase, mitochondrial | H+ + (S)-Methylmalonyl-CoA => CO2 + Propanoyl-CoA | mitochondrion | 4.1.1.41, 4.1.1.9 | MLYCD | -
MMEm: methylmalonyl-CoA epimerase/racemase | (R)-Methylmalonyl-CoA <=> (S)-Methylmalonyl-CoA | mitochondrion | 5.1.99.1 | MCEE | -
LEUTAm: leucine transaminase, mitochondrial | 2-Oxoglutarate + L-Leucine <=> 4-Methyl-2-oxopentanoate + L-Glutamate | mitochondrion | 2.6.1.42, 2.6.1.6, 2.6.1.67 | BCAT2 | -
OIVD1m: 2-oxoisovalerate dehydrogenase (acylating; 4-methyl-2-oxopentaoate), mitochondrial | 4-Methyl-2-oxopentanoate + CoA + NAD+ => CO2 + Isovaleryl-CoA + NADH | mitochondrion | 1.2.1, 1.2.1.25 | (DBT) and (BCKDHB and BCKDHA) and (DLD) or (DBT) and (DLD) and (BCKDHB and BCKDHA) | -
ACOAD8m: acyl-CoA dehydrogenase (isovaleryl-CoA), mitochondrial | FAD + Isovaleryl-CoA => 3-Methylbut-2-enoyl-CoA + FADH2 | mitochondrion | 1.3.8.4, 1.3.8.7, 1.3.99.10 | IVD | -
MCCCrm: methylcrotonoyl-CoA carboxylase, mitochondrial | 3-Methylbut-2-enoyl-CoA + ATP + Bicarbonate <=> 3-Methylglutaconyl-CoA + ADP + H+ + Phosphate | mitochondrion | 6.4.1.4 | MCCC1 and MCCC2 | -
MGCHrm: methylglutaconyl-CoA hydratase (reversible), mitochondrial | 3-Methylglutaconyl-CoA + H2O <=> Hydroxymethylglutaryl-CoA | mitochondrion | 4.2.1.18 | AUH | -
VALTAm: valine transaminase, mitochondiral | 2-Oxoglutarate + L-Valine <=> 3-Methyl-2-oxobutanoate + L-Glutamate | mitochondrion | - | BCAT2 | -
OIVD2m: 2-oxoisovalerate dehydrogenase (acylating; 3-methyl-2-oxobutanoate), mitochondrial | 3-Methyl-2-oxobutanoate + CoA + NAD+ => CO2 + Isobutyryl-CoA + NADH | mitochondrion | 1.2.1.25 | (DBT) and (BCKDHB and BCKDHA) and (DLD) or (DBT) and (DLD) and (BCKDHB and BCKDHA) | -
ACOAD9m: acyl-CoA dehydrogenase (isobutyryl-CoA), mitochondrial | FAD + Isobutyryl-CoA => 2-Methylprop-2-enoyl-CoA + FADH2 | mitochondrion | 1.3.8, 1.3.99.3 | (ACADM) or (ACAD8) | -
ECOAH12m: 3-hydroxyacyl-CoA dehydratase (3-hydroxyisobutyryl-CoA) (mitochondria) | 2-Methylprop-2-enoyl-CoA + H2O <=> (S)-3-Hydroxyisobutyryl-CoA | mitochondrion | 4.2.1.17 | (ECHS1) or (HADHA) and (HADHB) | -
3HBCOAHLm: 3-hydroxyisobutyryl-CoA hydrolase, mitochondrial | (S)-3-Hydroxyisobutyryl-CoA + H2O => 3-Hydroxy-2-methylpropanoate + CoA + H+ | mitochondrion | 3.1.2.4 | - | -
HIBDm: 3-hydroxyisobutyrate dehydrogenase, mitochondrial | 3-Hydroxy-2-methylpropanoate + NAD+ <=> 2-Methyl-3-oxopropanoate + H+ + NADH | mitochondrion | 1.1.1.31 | HIBADH | -
MMSAD1m: methylmalonate-semialdehyde dehydrogenase | 2-Methyl-3-oxopropanoate + CoA + NAD+ => CO2 + NADH + Propanoyl-CoA | mitochondrion | 1.2.1.27 | ALDH6A1 | -
MMMm: methylmalonyl-CoA mutase | (R)-Methylmalonyl-CoA <=> Succinyl-CoA | mitochondrion | 5.4.99.2 | MMUT | -
OCOAT1m: 3-oxoacid CoA-transferase | Acetoacetate + Succinyl-CoA <=> Acetoacetyl-CoA + Succinate | mitochondrion | 2.8.3.5 | (OXCT1) or (OXCT2) | -